Fructose and mannose metabolism in an organism or community that the file does not name
Subsystem of Sphingomonas_sp_MAG_02_testmultiplegenomes (TheMEMOLab/SalmonMicrobialGenomeAtlas_SMGA), a genome-scale metabolic model of an organism or community that the file does not name. It holds 3 reactions and 3 genes.
The model file names no subsystems; reactions are grouped by the subsystem or pathway that their identifiers have in BiGG, VMH, KEGG or MetaCyc, so a group may be only a fragment of its pathway.

reaction | equation | compartment | EC | gene rule | PMID
R_rxn01329: D mannose 6 phosphate 1 6 phosphomutase | D-Mannose 6-phosphate ⇌ D-Mannose 1-phosphate | cytosol | 5.4.2.8 | Sphingomonas_sp._MAG_02__testmultiplegenomes.RAST.CDS.2671 or Sphingomonas_sp._MAG_02__testmultiplegenomes.RAST.CDS.480 | -
R_rxn00640: GDP D mannose 1 phosphate guanylyltransferase | GDP + D-Mannose 1-phosphate → Phosphate + GDP-D-mannose | cytosol | 2.7.7.22 | Sphingomonas_sp._MAG_02__testmultiplegenomes.RAST.CDS.3514 | -
R_rxn00641: GTP alpha D mannose 1 phosphate guanylyltransferase | GTP + D-Mannose 1-phosphate → Diphosphate + GDP-D-mannose | cytosol | 2.7.7.13 | Sphingomonas_sp._MAG_02__testmultiplegenomes.RAST.CDS.3514 | -